De Novo Triacylglycerol Biosynthesis TG(10:0/10:0/i-24:0) (SMP0104860, PW105901)

Organism: Rattus norvegicus
Category: Metabolite Pathway / Metabolic

Description
A triglyceride (TG, triacylglycerol, TAG, or triacylglyceride) is an ester derived from glycerol and three fatty acids. Triglycerides are the main constituents of body fat in humans and other animals, as well as vegetable fat. They are also present in the blood to enable the bidirectional transference of adipose fat and blood glucose from the liver, and are a major component of human skin oils (Wikipedia). De novo biosynthesis of triglycerides is also known as the phosphatidic acid pathway, and it is mainly associated with the liver and adipose tissue. All membrane-localized enzymes are coloured dark green in the image. First, dihydroxyacetone phosphate (or glycerone phosphate) from glycolysis is used by the cytosolic enzyme glycerol-3-phosphate dehydrogenase [NAD(+)] to synthesize sn-glycerol 3-phosphate. Second, the mitochondrial outer membrane enzyme glycerol-3-phosphate acyltransferase esterifies an acyl-group to the sn-1 position of sn-glycerol 3-phosphate to form 1-acyl-sn-glycerol 3-phosphate (lysophosphatidic acid or LPA). The next three steps are localized to the endoplasmic reticulum membrane. The enzyme 1-acyl-sn-glycerol-3-phosphate acyltransferase converts LPA into phosphatidic acid (1,2-diacyl-sn-glycerol 3-phosphate) by esterifying an acyl-group to the sn-2 position of the glycerol backbone. Next, magnesium-dependent phosphatidate phosphatase catalyzes the conversion of phosphatidic acid into diacylglycerol. Last, the enzyme diacylglycerol O-acyltransferase synthesizes triacylglycerol from diacylglycerol and a fatty acyl-CoA.

Proteins
Glycerol-3-phosphate dehydrogenase [NAD(+)] (Gpd1l, D3ZAP9); Glycerol-3-phosphate acyltransferase 2, mitochondrial (Gpat2, D3ZI76); 1-acylglycerol-3-phosphate O-acyltransferase 1; Lipin 2; Diacylglycerol O-acyltransferase 1 (Dgat1, Q9ERM3)

Metabolites
Coenzyme A; DG(10:0/10:0/0:0); Decanoyl-CoA; Dihydroxyacetone phosphate; Glycerol 3-phosphate; Hydrogen Ion; Isotetracosanoyl-CoA; LPA(10:0/0:0); NAD; NADH; PA(10:0/10:0); Phosphate; TG(10:0/10:0/i-24:0); Water

Reactions and transport
1. NADH + Dihydroxyacetone phosphate + Hydrogen Ion => NAD + Glycerol 3-phosphate; enzyme: Glycerol-3-phosphate dehydrogenase [NAD(+)], cytoplasmic (Gpd1l)
2. Decanoyl-CoA + Glycerol 3-phosphate => Coenzyme A + LPA(10:0/0:0); enzyme: Glycerol-3-phosphate acyltransferase 2, mitochondrial (Gpat2)
3. Transport: LPA(10:0/0:0) [Mitochondrial Outer Membrane] => LPA(10:0/0:0) [Endoplasmic Reticulum Membrane]
4. LPA(10:0/0:0) + Decanoyl-CoA => Coenzyme A + PA(10:0/10:0); enzyme: 1-acylglycerol-3-phosphate O-acyltransferase 1
5. Water + PA(10:0/10:0) => DG(10:0/10:0/0:0) + Phosphate; enzyme: Lipin 2
6. DG(10:0/10:0/0:0) + Isotetracosanoyl-CoA => Coenzyme A + TG(10:0/10:0/i-24:0); enzyme: Diacylglycerol O-acyltransferase (Dgat1)

Linked pathways
Glycolysis via Dihydroxyacetone phosphate

References
PMID 15057822, PMID 22673903